One subsystem of Gut microbiome atlas model msp_0555, a genome-scale metabolic model of [Subdoligranulum] sp. CAG:314 & CIM:MAG 76 (metagenomic species pangenome msp_0555): 3 reactions.
The model file names no subsystems; reactions are grouped by the subsystem or pathway that their identifiers have in BiGG, VMH, KEGG or MetaCyc, so a group may be only a fragment of its pathway.

reaction | equation | compartment | EC | gene rule | PMID
2-Hydroxy-6-oxoocta-2,4,7-trienoate formylhydrolase | H2O + 2-Hydroxy-6-oxoocta-2,4,7-trienoate → H+ + Acrylate + Oxopent-4-enoate | cytosol | 3.7.1.9 | - | -
AMID5 | H2O + Acrylamide → NH3 + Acrylate | cytosol | 3.5.1.4 | - | -
phenylacetonitrile aminohydrolase | NH3 + PACT → 2 H2O + H+ + Benzyl cyanide | cytosol | 3.5.5.1 | - | -

Subsystem: Styrene degradation